AGORA2 Escherichia coli O111 H8 str CVM9574: genome-scale metabolic model of Escherichia coli O111 H8 str CVM9574 (version 2.01)
AGORA2 reconstructs the metabolism of human-associated microbes: drafts from KBase/ModelSEED refined with the DEMETER pipeline (Heinken et al. 2023, PMID 36658342).

The model has 3155 reactions, 2595 metabolites and 916 genes. Metabolites by compartment: cytosol 1495, extracellular space 550, periplasm 550.

Subsystems (reactions, genes):
- Transport, periplasmatic: 1131, 0
- Exchange/demand reaction: 571, 107
- Glycerophospholipid metabolism: 191, 30
- Drug metabolism: 183, 3
- Fatty acid synthesis: 127, 8
- Nucleotide interconversion: 71, 45
- Arginine and proline metabolism: 36, 37
- Cell wall biosynthesis: 36, 22
- Reactions with no subsystem: 36, 11
- Glycolysis/gluconeogenesis: 33, 41
- Lipopolysaccharide biosynthesis: 30, 23
- Valine, leucine, and isoleucine metabolism: 29, 28
- Ubiquinone and other terpenoid-quinone biosynthesis: 28, 17
- Pentose phosphate pathway: 28, 23
- Citric acid cycle: 25, 33
- Phenylalanine metabolism: 25, 29
- Pyruvate metabolism: 24, 35
- Folate metabolism: 23, 19
- Pyrimidine synthesis: 23, 17
- Glycine, serine, alanine, and threonine metabolism: 21, 26
- Methionine and cysteine metabolism: 20, 22
- Vitamin B12 metabolism: 20, 10
- Peptide metabolism: 18, 8
- Fructose and mannose metabolism: 18, 18
- Biotin metabolism: 17, 9
- Starch and sucrose metabolism: 17, 11
- NAD metabolism: 17, 15
- Pentose and glucuronate interconversions: 16, 17
- Terpenoid backbone biosynthesis: 16, 9
- Glyoxylate and dicarboxylate metabolism: 16, 24
- Tyrosine metabolism: 15, 18
- Lysine metabolism: 15, 10
- Vitamin B6 metabolism: 14, 14
- Purine catabolism: 14, 15
- Thiamine metabolism: 14, 14
- Vitamin B2 metabolism: 14, 12
- Aminosugar metabolism: 13, 12
- Purine synthesis: 13, 12
- CoA synthesis: 12, 10
- Histidine metabolism: 12, 9
- Propanoate metabolism: 11, 13
- Glutamate metabolism: 11, 15
- Tryptophan metabolism: 11, 12
- Galactose metabolism: 11, 11
- Fatty acid oxidation: 10, 7
- Alanine and aspartate metabolism: 10, 15
- Glutathione metabolism: 8, 13
- Sulfur metabolism: 8, 10
- Pyrimidine catabolism: 8, 6
- Heme synthesis: 8, 7
- Butanoate metabolism: 7, 7
- Urea cycle: 7, 10
- Ascorbate and aldarate metabolism: 6, 4
- Nitrogen metabolism: 6, 3
- Unassigned: 5, 3
- Nucleotide salvage pathway: 4, 4
- Others: 4, 4
- Cholesterol metabolism: 4, 3
- Bile acid metabolism: 3, 0
- Tetrahydrobiopterin metabolism: 3, 2
- Plant polysaccharide degradation: 3, 1
- Inositol phosphate metabolism: 3, 1
- ROS detoxification: 3, 7
- Aminobenzoate degradation: 2, 2
- Beta-alanine metabolism: 2, 2
- Biosynthesis of siderophore group nonribosomal peptides: 2, 2
- Nucleotide sugar metabolism: 2, 3
- tRNA Charging: 2, 2
- Carbon fixation pathways in prokaryotes: 1, 2
- Benzoate degradation: 1, 0
- Transport, extracellular: 1, 0
- Heparan sulfate degradation: 1, 1
- Miscellaneous: 1, 2
- Squalene and cholesterol synthesis: 1, 1
- Oxidative phosphorylation: 1, 1
- Lipoate metabolism: 1, 2
- Selenoamino acid metabolism: 1, 1